A KEGG organism pathway
Organism: Cupriavidus necator NH9 (Prokaryotes > Bacteria > Betaproteobacteria > Cupriavidus)
Genes are placed on KEGG's reference pathway by orthology. The organism may not use every step.

Reactions:
Anthraniloyl-CoA => 2-Methylquinolin-4-ol. Anthraniloyl-CoA + 2 Malonyl-CoA <=> 2-Methylquinolin-4-ol + 3 CO2 + 3 CoA (R12049, EC 2.3.1.-). Catalysed by acyl carrier protein: BJN34_13760, BJN34_29960.
O-Phospho-L-serine => N-[(2S)-2-Amino-2-carboxyethyl]-L-glutamate. O-Phospho-L-serine + L-Glutamate <=> N-[(2S)-2-Amino-2-carboxyethyl]-L-glutamate + Orthophosphate (R11705, EC 2.5.1.140). Catalysed by N-(2-amino-2-carboxyethyl)-L-glutamate synthase: BJN34_08325.
N-[(2S)-2-Amino-2-carboxyethyl]-L-glutamate => L-2,3-Diaminopropanoate. N-[(2S)-2-Amino-2-carboxyethyl]-L-glutamate + NAD+ + H2O <=> 2-Oxoglutarate + L-2,3-Diaminopropanoate + NADH + H+ (R11655, EC 1.5.1.51). Catalysed by N-[(2S)-2-amino-2-carboxyethyl]-L-glutamate dehydrogenase: BJN34_08320.

Name of this pathway: Biosynthesis of various antibiotics - Cupriavidus necator NH9
KEGG pathway cuh00998
Class: Metabolism > Biosynthesis of other secondary metabolites
